Butanoate metabolism in Escherichia coli BCE007 MS 11
Subsystem of AGORA2 Escherichia coli BCE007 MS 11, a genome-scale metabolic model of Escherichia coli BCE007 MS 11, version 2.01. It holds 9 reactions and 10 genes.

reaction | equation | compartment | EC | gene rule | PMID
(S)-3-Hydroxybutanoyl-coa[c] 3-epimerase | (S)-3-hydroxybutanoyl-CoA(4-) ⇌ (R)-3-hydroxybutanoyl-CoA(4-) | cytosol | 5.1.2.3 | (ECBCE007MS11_RS12500 or ECBCE007MS11_RS04750) or (ECBCE007MS11_RS12500 or ECBCE007MS11_RS04750) | -
Acetyl-CoA:acetoacetyl-CoA transferase, reversible | Acetoacetyl-CoA + Acetate ⇌ Acetoacetate + Acetyl-CoA | cytosol | 2.8.3.8 | (ECBCE007MS11_RS15735 or ECBCE007MS11_RS13095) and (ECBCE007MS11_RS15735 or ECBCE007MS11_RS13090) | -
(R)-3-Hydroxybutanoate:NAD+ oxidoreductase | (R)-3-hydroxybutyrate + NAD+ ⇌ Acetoacetate + H+ + NADH | cytosol | 1.1.1.30 | ECBCE007MS11_RS10460 | -
Acetyl-CoA:butyrate-CoA transferase, reversible | Acetate + Butanoyl-CoA ⇌ Acetyl-CoA + Butyrate | cytosol | 2.8.3.8 | (ECBCE007MS11_RS13090 or ECBCE007MS11_RS15735) and (ECBCE007MS11_RS15735 or ECBCE007MS11_RS13095) | -
glutaryl-CoA dehydrogenase | FAD + glutaryl-CoA(5-) + H+ → crotonoyl-CoA(4-) + CO2 + FADH2 | cytosol | 1.3.8.6 | - | -
acyl-CoA dehydrogenase (butanoyl-CoA) | crotonoyl-CoA(4-) + H+ + NADH ⇌ Butanoyl-CoA + NAD+ | cytosol | 1.3.8.1 | ECBCE007MS11_RS23195 | -
malate decarboxylating oxidoreductase (decarboxylating) | D-Malate + NAD+ → CO2 + NADH + Pyruvate | cytosol | 1.1.1.83 | ECBCE007MS11_RS15205 and ECBCE007MS11_RS15205 | -
succinate-semialdehyde dehydrogenase (NAD), reversible | H2O + NAD+ + Succinic semialdehyde ⇌ 2 H+ + NADH + Succinate | cytosol | 1.2.1.16, 1.2.1.24 | ECBCE007MS11_RS16390 | -
succinate-semialdehyde dehydrogenase (NADP), reversible | H2O + NADP+ + Succinic semialdehyde ⇌ 2 H+ + NADPH + Succinate | cytosol | 1.2.1.16 | ECBCE007MS11_RS10835 | -

Genes: ECBCE007MS11_RS12500, ECBCE007MS11_RS04750, ECBCE007MS11_RS15735, ECBCE007MS11_RS13095, ECBCE007MS11_RS13090, ECBCE007MS11_RS23195, ECBCE007MS11_RS10460, ECBCE007MS11_RS15205, ECBCE007MS11_RS16390, ECBCE007MS11_RS10835